One subsystem of 1129792.0 (lanl/friendlyNets), a genome-scale metabolic model of Weissella oryzae: 10 reactions and 6 genes.
The model file names no subsystems; reactions are grouped by the subsystem or pathway that their identifiers have in BiGG, VMH, KEGG or MetaCyc, so a group may be only a fragment of its pathway.

- UDP-glucose <=> UDP-galactose in the cytosol. UDPglucose 4-epimerase (EC 5.1.3.2), encoded by GAK29991.1.
- UDP-galactose <=> UDP-D-galacto-1,4-furanose in the cytosol. UDP-D-galactopyranose furanomutase (EC 5.4.99.9), encoded by GAK30470.1.
- UDP-glucose + D-Galactose 1-phosphate <=> UDP-galactose + Glucose-1-phosphate in the cytosol. UDPglucose:alpha-D-galactose-1-phosphate uridylyltransferase (EC 2.7.7.12), encoded by GAK31719.1.
- N-Acetyl-D-galactosamine 6-phosphate + H2O <=> D-Galactosamine 6-phosphate + Acetate in the cytosol. N-Acetyl-D-galactosamine 6-phosphate amidohydrolase (EC 3.5.1.25), encoded by GAK31625.1.
- Stachyose + H2O => Galactose + Melitose in the cytosol. a-galactosidase (stachyose) (EC 3.2.1.22), encoded by GAK31720.1.
- Melibiose + H2O <=> D-Glucose + Galactose in the cytosol. melibiose galactohydrolase (EC 3.2.1.22), encoded by GAK31720.1.
- ATP + Galactose => ADP + H+ + D-Galactose 1-phosphate in the cytosol. ATP:D-galactose 1-phosphotransferase (EC 2.7.1.6), encoded by GAK31116.1.
- D-Galactose 1-phosphate + UTP => PPi + UDP-galactose in the cytosol. UTP:alpha-D-galactose-1-phosphate uridylyltransferase (EC 2.7.7.10), encoded by GAK31719.1.
- Melitose + H2O => Sucrose + Galactose in the cytosol. Raffinose galactohydrolase (EC 3.2.1.22), encoded by GAK31720.1.
- Manninotriose + H2O => Galactose + Melibiose in the cytosol. rxn03838 (EC 3.2.1.22), encoded by GAK31720.1.

Subsystem: Galactose metabolism